Valine, leucine and isoleucine biosynthesis in an organism or community that the file does not name
Subsystem of TBhypo3463_SEED_model (celawson87/reverseEcology), a genome-scale metabolic model of an organism or community that the file does not name. It holds 9 reactions and 7 genes.
The model file names no subsystems; reactions are grouped by the subsystem or pathway that their identifiers have in BiGG, VMH, KEGG or MetaCyc, so a group may be only a fragment of its pathway.

1. 3-Carboxy-3-hydroxy-4-methylpentanoate 3-methyl-2-oxobutanoate-lyase (rxn00902_c0), EC 4.1.3.12
   3-Methyl-2-oxobutanoate + H2O + Acetyl-CoA -> H+ + 2-Isopropylmalate + CoA  (cytosol_0)
   Genes: kb|g.261659.CDS.641

2. 2-Isopropylmalate hydro-lyase (rxn02789_c0), EC 4.2.1.33
   2-Isopropylmalate <-> 2-Isopropylmaleate + H2O  (cytosol_0)
   Genes: kb|g.261659.CDS.151 or kb|g.261659.CDS.152

3. 3-Isopropylmalate hydro-lyase (rxn02811_c0), EC 4.2.1.33
   3-Isopropylmalate <-> 2-Isopropylmaleate + H2O  (cytosol_0)
   Genes: kb|g.261659.CDS.152 and kb|g.261659.CDS.151

4. 2 3 Dihydroxy 3 methylpentanoate hydro lyase (rxn03437_c0), EC 4.2.1.9
   2,3-Dihydroxy-3-methylvalerate -> 3MOP + H2O  (cytosol_0)
   Genes: kb|g.261659.CDS.115 or kb|g.261659.CDS.831

5. 3-Isopropylmalate:NAD+ oxidoreductase (rxn03062_c0), EC 1.1.1.85
   NAD + 3-Isopropylmalate <-> 2-isopropyl-3-oxosuccinate + H+ + NADH  (cytosol_0)
   Genes: kb|g.261659.CDS.120

6. 2-Oxo-4-methyl-3-carboxypentanoate decarboxylation (rxn01208_c0)
   2-isopropyl-3-oxosuccinate + H+ -> CO2 + 4MOP  (cytosol_0)
   Genes: unknown gene

7. 2 3 Dihydroxy 3 methylpentanoate NADP oxidoreductase (rxn03435_c0), EC 1.1.1.86
   NADP + 2,3-Dihydroxy-3-methylvalerate <-> H+ + (R)-3-Hydroxy-3-methyl-2-oxopentanoate + NADPH  (cytosol_0)
   Genes: kb|g.261659.CDS.118

8. (S)-2-Aceto-2-hydroxybutanoate:NADP+ oxidoreductase (isomerizing) (rxn03436_c0), EC 5.4.99.3
   2-Aceto-2-hydroxybutanoate <-> (R)-3-Hydroxy-3-methyl-2-oxopentanoate  (cytosol_0)
   Genes: kb|g.261659.CDS.118

9. 2 3 Dihydroxy 3 methylbutanoate NADP oxidoreductase (rxn03068_c0), EC 1.1.1.86
   NADP + 2,3-Dihydroxy-isovalerate <-> H+ + 2-Oxo-3-hydroxyisovalerate + NADPH  (cytosol_0)
   Genes: kb|g.261659.CDS.118

Genes: kb|g.261659.CDS.641, kb|g.261659.CDS.115, kb|g.261659.CDS.831, kb|g.261659.CDS.120, kb|g.261659.CDS.118, kb|g.261659.CDS.151, kb|g.261659.CDS.152